A KEGG organism pathway
Organism: Klebsiella pneumoniae JM45 (Prokaryotes > Bacteria > Enterobacteria > Klebsiella)
Projected from a reference pathway through KEGG orthologs, so not all of it need apply to this organism.

## Reaction sequence 1
(1) 3,4-Dihydroxyphenylacetate <=> 2-Hydroxy-5-carboxymethylmuconate semialdehyde. 3,4-Dihydroxyphenylacetate + Oxygen <=> 2-Hydroxy-5-carboxymethylmuconate semialdehyde (R03303, EC 1.13.11.15). Catalysed by 3,4-dihydroxyphenylacetate 2,3-dioxygenase: N559_4510.
(2) 2-Hydroxy-5-carboxymethylmuconate semialdehyde <=> 5-Carboxymethyl-2-hydroxymuconate. 2-Hydroxy-5-carboxymethylmuconate semialdehyde + NAD+ + H2O <=> 5-Carboxymethyl-2-hydroxymuconate + NADH + H+ (R04418, EC 1.2.1.60). Catalysed by 5-carboxymethyl-2-hydroxymuconic-semialdehyde dehydrogenase: N559_4509.
(3) 5-Carboxymethyl-2-hydroxymuconate <=> 5-Carboxy-2-oxohept-3-enedioate (R04379, EC 5.3.3.10). Catalysed by 5-carboxymethyl-2-hydroxymuconate isomerase: N559_4511.
(4) 5-Carboxy-2-oxohept-3-enedioate => 2-Hydroxyhepta-2,4-dienedioate. 5-Carboxy-2-oxohept-3-enedioate <=> 2-Hydroxyhepta-2,4-dienedioate + CO2 (R04380, EC 4.1.1.68). Catalysed by 5-oxopent-3-ene-1,2,5-tricarboxylate decarboxylase / 2-hydroxyhepta-2,4-diene-1,7-dioate isomerase: N559_4507, N559_4508.
(5) 2-Hydroxyhepta-2,4-dienedioate <=> 2-Oxohept-3-enedioate. 2-Oxohept-3-enedioate <=> 2-Hydroxyhepta-2,4-dienedioate (R04134, EC 5.3.3.-). Catalysed by 5-oxopent-3-ene-1,2,5-tricarboxylate decarboxylase / 2-hydroxyhepta-2,4-diene-1,7-dioate isomerase: N559_4507, N559_4508.

## Further reactions
* L-Tyrosine <=> 3-(4-Hydroxyphenyl)pyruvate. L-Tyrosine + 2-Oxoglutarate <=> 3-(4-Hydroxyphenyl)pyruvate + L-Glutamate (R00734, EC 2.6.1.1, 2.6.1.57, 2.6.1.9). Catalysed by aspartate aminotransferase: N559_3322; histidinol-phosphate aminotransferase: N559_1780; aromatic-amino-acid transaminase: N559_2891, N559_4857.
* 3,4-Dihydroxyphenylacetaldehyde => 3,4-Dihydroxyphenylacetate. 3,4-Dihydroxyphenylacetaldehyde + NAD+ + H2O <=> 3,4-Dihydroxyphenylacetate + NADH + H+ (R03300, EC 1.2.1.39). Catalysed by phenylacetaldehyde dehydrogenase: N559_2868, N559_3804.
* 4-Hydroxyphenylacetaldehyde <=> 4-Hydroxyphenylacetate. 4-Hydroxyphenylacetaldehyde + NAD+ + H2O <=> 4-Hydroxyphenylacetate + NADH + H+ (R02695, EC 1.2.1.39). Catalysed by phenylacetaldehyde dehydrogenase: N559_2868, N559_3804.
* 4-Hydroxyphenylacetate => 3,4-Dihydroxyphenylacetate. 4-Hydroxyphenylacetate + Oxygen + NADH + H+ <=> 3,4-Dihydroxyphenylacetate + NAD+ + H2O (R02698, EC 1.14.14.9). Catalysed by 4-hydroxyphenylacetate 3-monooxygenase: N559_4516; flavin reductase (NADH): N559_4517.
* 4-Hydroxyphenylacetaldehyde => 4-Hydroxyphenylethanol. 4-Hydroxyphenylethanol + NAD+ <=> 4-Hydroxyphenylacetaldehyde + NADH + H+ (R04304, EC 1.1.1.90). Catalysed by aryl-alcohol dehydrogenase: N559_2342.
* 2-Hydroxyhepta-2,4-dienedioate => 2,4-Dihydroxyhept-2-enedioate. 2-Hydroxyhepta-2,4-dienedioate + H2O <=> 2,4-Dihydroxyhept-2-enedioate (R06897, EC 4.2.1.-). Catalysed by 2-oxo-hept-3-ene-1,7-dioate hydratase: N559_4512.
* 2,4-Dihydroxyhept-2-enedioate => Succinate semialdehyde. Succinate semialdehyde + Pyruvate <=> 2,4-Dihydroxyhept-2-enedioate (R01647, EC 4.1.2.52). Catalysed by 4-hydroxy-2-oxoheptanedioate aldolase: N559_4513.
* Succinate semialdehyde => Succinate. Succinate semialdehyde + NAD+ + H2O <=> Succinate + NADH + H+ (R00713, EC 1.2.1.16). Catalysed by succinate-semialdehyde dehydrogenase / glutarate-semialdehyde dehydrogenase: N559_3275, N559_4165, N559_4525.
* Succinate semialdehyde => Succinate. Succinate semialdehyde + NADP+ + H2O <=> Succinate + NADPH + H+ (R00714, EC 1.2.1.16, 1.2.1.79). Catalysed by succinate-semialdehyde dehydrogenase / glutarate-semialdehyde dehydrogenase: N559_3275, N559_4165, N559_4525.
* 2-Oxohept-3-enedioate => 2,4-Dihydroxyhept-2-enedioate. 2-Oxohept-3-enedioate + H2O <=> 2,4-Dihydroxyhept-2-enedioate (R04132, EC 4.2.1.-). Catalysed by 2-oxo-hept-3-ene-1,7-dioate hydratase: N559_4512.
* 3-Hydroxyphenylacetate => 3,4-Dihydroxyphenylacetate. 3-Hydroxyphenylacetate + Oxygen + NADH + H+ <=> 3,4-Dihydroxyphenylacetate + NAD+ + H2O (R03299, EC 1.14.14.9). Catalysed by 4-hydroxyphenylacetate 3-monooxygenase: N559_4516; flavin reductase (NADH): N559_4517.
* (R)-3-(4-Hydroxyphenyl)lactate <=> 3-(4-Hydroxyphenyl)pyruvate. (R)-3-(4-Hydroxyphenyl)lactate + NAD+ <=> 3-(4-Hydroxyphenyl)pyruvate + NADH + H+ (R03337, EC 1.1.1.237). Catalysed by hydroxycarboxylate dehydrogenase B: N559_2201.
* (R)-3-(4-Hydroxyphenyl)lactate <=> 3-(4-Hydroxyphenyl)pyruvate. (R)-3-(4-Hydroxyphenyl)lactate + NADP+ <=> 3-(4-Hydroxyphenyl)pyruvate + NADPH + H+ (R03339, EC 1.1.1.237). Catalysed by hydroxycarboxylate dehydrogenase B: N559_2201.
* 3,4-Dihydroxyphenylethyleneglycol <=> 3,4-Dihydroxymandelaldehyde. 3,4-Dihydroxyphenylethyleneglycol + NAD+ <=> 3,4-Dihydroxymandelaldehyde + NADH + H+ (R04880, EC 1.1.1.1). Catalysed by S-(hydroxymethyl)glutathione dehydrogenase / alcohol dehydrogenase: N559_2335; acetaldehyde dehydrogenase / alcohol dehydrogenase: N559_2080; alcohol dehydrogenase, propanol-preferring: N559_2437; alcohol dehydrogenase: N559_5073.

The pathway described above: Tyrosine metabolism - Klebsiella pneumoniae JM45
KEGG pathway kpj00350
Class: Metabolism > Amino acid metabolism

## Modules complete in this genome
* Homoprotocatechuate degradation, homoprotocatechuate => 2-oxohept-3-enedioate (M00533)
